One subsystem of GCA_014131695.1 (dienerlab/2026_strain_course), a genome-scale metabolic model of an organism or community that the file does not name: 3 reactions and 1 gene.

reaction | equation | compartment | EC | gene rule | PMID
ATP:pantothenate 4'-phosphotransferase | ATP + Pantetheine -> H+ + ADP + Phosphopantetheine | cytosol | 2.7.1.33 | CP036346_1_1579 | -
ATP:pantothenate 4'-phosphotransferase | ATP + N-Pantothenoylcysteine -> H+ + ADP + (R)-4'-Phosphopantothenoyl-L-cysteine | cytosol | 2.7.1.33 | CP036346_1_1579 | -
ATP:pantothenate 4'-phosphotransferase | ATP + PAN -> H+ + ADP + 4-phosphopantothenate | cytosol | 2.7.1.33 | CP036346_1_1579 | -

Subsystem: phosphopantothenate biosynthesis I